Path2Models BMID000000140296: Starch and sucrose metabolism
Organism: Paludibacter propionicigenes (strain DSM 17365 / JCM 13257 / WB4)
23 reactions and 33 genes.
The model assigns no subsystems; reactions are grouped by the KEGG pathway of their KEGG reaction, so a group may be only a fragment of its pathway. Arrows are two-way because the pipeline did not curate directions.

reaction | equation | compartment | EC | gene rule | PMID
MNXR35757_i: alpha-D-Glucose 6-phosphate ketol-isomerase | beta-D-fructofuranose 6-phosphate(2-) ⇌ alpha-D-glucose 6-phosphate(2-) | intracellular | 5.3.1.9 | Palpr_3045 or MetaCyc_GHIQ_3110_MONOMER | -
MNXR14890_i: ATP:alpha-D-glucose 6-phosphotransferase | H(+) + alpha-D-glucose 6-phosphate(2-) + ADP ⇌ ATP + alpha-D-glucose | intracellular | 2.7.1.1, 2.7.1.2 | Palpr_0175 | -
MNXR11052_i: sucrose alpha-glucohydrolase | sucrose + H2O ⇌ beta-D-fructofuranose + alpha-D-glucose | intracellular | 3.2.1.20, 3.2.1.21, 3.2.1.22, 3.2.1.26, 3.2.1.48 | Palpr_0339 or Palpr_2976 | -
MNXR59493_i: D-Glucoside glucohydrolase | H2O + D-glucoside ⇌ a primary alcohol + alpha-D-glucose | intracellular | 3.2.1.21 | Palpr_0341 or Palpr_1635 or Palpr_2004 or Palpr_2005 or Palpr_2117 or Palpr_2120 or Palpr_2557 or Palpr_2918 | -
MNXR59258_i: beta-D-glucuronoside glucuronosohydrolase | acceptor beta-D-glucuronoside + H2O ⇌ D-glucopyranuronate + a primary alcohol | intracellular | 3.2.1.31 | Palpr_1627 | -
MNXR14508_i: maltose glucohydrolase | maltose + H2O ⇌ 2 alpha-D-glucose | intracellular | 3.2.1.20 | Palpr_0339 or Palpr_2976 or Palpr_0895 or Palpr_1284 | -
MNXR14892_i: alpha-D-Glucose 6-phosphate phosphohydrolase | H2O + alpha-D-glucose 6-phosphate(2-) ⇌ phosphate + alpha-D-glucose | intracellular | 3.1.3.9 | Palpr_0175 | -
MNXR35952_i: ATP:D-fructose 6-phosphotransferase | H(+) + ADP + beta-D-fructofuranose 6-phosphate(2-) ⇌ beta-D-fructofuranose + ATP | intracellular | 2.7.1.1, 2.7.1.4 | Palpr_0107 | -
MNXR34277_i: alpha-D-Glucose 1-phosphate 1,6-phosphomutase | alpha-D-glucose 6-phosphate(2-) ⇌ alpha-D-glucose 1-phosphate(2-) | intracellular | 5.4.2.10, 5.4.2.2, 5.4.2.5, 5.4.2.6, 5.4.2.8 | MetaCyc_GHIQ_171_MONOMER or MetaCyc_GHIQ_874_MONOMER | -
MNXR33817_i: CTP:alpha-D-glucose-1-phosphate cytidylyltransferase | H(+) + diphosphate(3-) + CDP-D-glucose(2-) ⇌ H(+) + CTP(3-) + alpha-D-glucose 1-phosphate(2-) | intracellular | 2.7.7.33 | Palpr_0970 or MetaCyc_GHIQ_993_MONOMER | -
MNXR59323_i: 1,4-alpha-D-Glucan:orthophosphate alpha-D-glucosyltransferase | linear maltodextrin + alpha-D-glucose 1-phosphate(2-) ⇌ starch + phosphate | intracellular | 2.4.1.1 | Palpr_0151 | -
MNXR59322_i: 1,4-alpha-D-Glucan:1,4-alpha-D-glucan 6-alpha-D-(1,4-alpha-D-glucano)-transferase | linear maltodextrin ⇌ starch | intracellular | 2.4.1.18 | Palpr_1479 | -
MNXR14946_i: 1,4-alpha-D-Glucan glucanohydrolase | starch ⇌ starch + H2O | intracellular | 3.2.1.1 | Palpr_0114 | -
MNXR37123_i: UTP:alpha-D-glucose-1-phosphate uridylyltransferase | H(+) + diphosphate(3-) + UDP-D-glucose(2-) ⇌ H(+) + UTP (3-) + alpha-D-glucose 1-phosphate(2-) | intracellular | 2.7.7.9 | MetaCyc_GHIQ_422_MONOMER | -
MNXR33815_i: ATP:alpha-D-glucose-1-phosphate adenylyltransferase | H(+) + ATP + alpha-D-glucose 1-phosphate(2-) ⇌ diphosphate(3-) + ADP-D-glucose | intracellular | 2.7.7.27 | - | -
MNXR59368_i: ADP-glucose:1,4-alpha-D-glucan 4-alpha-D-glucosyltransferase | linear maltodextrin + ADP ⇌ ADP-D-glucose + linear maltodextrin | intracellular | 2.4.1.21 | Palpr_1303 | -
MNXR59801_i: 1,4-alpha-D-Glucan:1,4-alpha-D-glucan 4-alpha-D-glycosyltransferase | maltose ⇌ D-glucopyranose + linear maltodextrin | intracellular | 2.4.1.25 | Palpr_0895 or Palpr_1284 or Palpr_0339 or Palpr_2976 | -
MNXR24865_i: UDP-glucose:NAD+ 6-oxidoreductase | H2O + UDP-D-glucose(2-) + 2 NAD(+) ⇌ 3 H(+) + 2 NADH(2-) + UDP-alpha-D-glucuronate(3-) | intracellular | 1.1.1.22 | Palpr_0247 or Palpr_0973 or MetaCyc_GHIQ_257_MONOMER or MetaCyc_GHIQ_996_MONOMER | -
MNXR6562_i: beta-D-Glucose 1-phosphate 1,6-phosphomutase | beta-D-glucose 1-phosphate(2-) ⇌ beta-D-glucose 6-phosphate(2-) | intracellular | 5.4.2.6 | - | -
MNXR35780_i: 1,4-beta-D-Glucan glucohydrolase | H2O + Cellulose ⇌ beta-D-glucose + Cellulose | intracellular | 3.2.1.21 | Palpr_0341 or Palpr_1635 or Palpr_2004 or Palpr_2005 or Palpr_2117 or Palpr_2120 or Palpr_2557 or Palpr_2918 | -
MNXR14507_i: cellobiose glucohydrolase | H2O + cellobiose ⇌ 2 beta-D-glucose | intracellular | 3.2.1.21 | Palpr_0341 or Palpr_1635 or Palpr_2004 or Palpr_2005 or Palpr_2117 or Palpr_2120 or Palpr_2557 or Palpr_2918 | -
MNXR35779_i: 1,4-(1,3;1,4)-beta-D-Glucan 4-glucanohydrolase | H2O + Cellulose ⇌ cellobiose + Cellulose | intracellular | 3.2.1.4, 3.2.1.91 | Palpr_1811 | -
MNXR14817_i: D-xylose xylohydrolase | H2O + 1,4-beta-D-Xylan ⇌ D-xylose + 1,4-beta-D-Xylan | intracellular | 3.2.1.37 | Palpr_1658 or Palpr_2118 | -

Genes: Palpr_3045, MetaCyc_GHIQ_3110_MONOMER, Palpr_0175, Palpr_1627, Palpr_0247, Palpr_0973, MetaCyc_GHIQ_257_MONOMER, MetaCyc_GHIQ_996_MONOMER, Palpr_0107, Palpr_0341, Palpr_1635, Palpr_2004, Palpr_2005, Palpr_2117, Palpr_2120, Palpr_2557, Palpr_2918, Palpr_1658, Palpr_2118, Palpr_0339, Palpr_2976, Palpr_1811, Palpr_0970, MetaCyc_GHIQ_993_MONOMER, Palpr_1479, Palpr_0114, Palpr_0895, Palpr_1284, Palpr_0151, Palpr_1303, MetaCyc_GHIQ_422_MONOMER, MetaCyc_GHIQ_171_MONOMER, MetaCyc_GHIQ_874_MONOMER